Path2Models BMID000000141891: Amino sugar and nucleotide sugar metabolism
Organism: Rhizobium leguminosarum bv. trifolii (strain WSM1325)
44 reactions and 81 genes.
The model assigns no subsystems; reactions are grouped by the KEGG pathway of their KEGG reaction, so a group may be only a fragment of its pathway. Arrows are two-way because the pipeline did not curate directions.

1. GDP-L-fucose:NADP+ 4-oxidoreductase (3,5-epimerizing), EC 1.1.1.271
   H(+) + GDP-4-dehydro-6-deoxy-alpha-D-mannose(2-) + NADPH ⇌ GDP-beta-L-fucose(2-) + NADP(+)  (intracellular)
   Genes: Rleg_0438 or Rleg_6238

2. UDP-N-acetylmuramate:NADP+ oxidoreductase, EC 1.1.1.158
   H(+) + UDP-N-acetyl-3-O-(1-carboxylatovinyl)-alpha-D-glucosamine + NADPH ⇌ NADP(+) + UDP-N-acetyl-alpha-D-muramate  (intracellular)
   Genes: Rleg_2852 or MetaCyc_GHX2_2882_MONOMER

3. UDP-N-acetylmuramate:NADP+ oxidoreductase, EC 1.1.1.158
   H(+) + NADH(2-) + UDP-N-acetyl-3-O-(1-carboxylatovinyl)-alpha-D-glucosamine ⇌ UDP-N-acetyl-alpha-D-muramate + NAD(+)  (intracellular)
   Genes: Rleg_2852

4. UDP-glucose:NAD+ 6-oxidoreductase, EC 1.1.1.22
   H2O + UDP-D-glucose(2-) + 2 NAD(+) ⇌ 3 H(+) + 2 NADH(2-) + UDP-alpha-D-glucuronate(3-)  (intracellular)
   Genes: Rleg_3235 or MetaCyc_GHX2_6020_MONOMER or MetaCyc_GHX2_3268_MONOMER

5. UDP-N-acetyl-D-glucosamine:NAD+ 6-oxidoreductase, EC 1.1.1.136
   H2O + UDP-N-acetyl-alpha-D-glucosamine(2-) + 2 NAD(+) ⇌ 3 H(+) + 2 NADH(2-) + UDP-N-2-acetamido-2-deoxy-alpha-D-glucuronate  (intracellular)
   Genes: Rleg_7121

6. UDP-glucuronate 4-epimerase, EC 5.1.3.6
   UDP-alpha-D-galacturonate ⇌ UDP-alpha-D-glucuronate(3-)  (intracellular)
   Genes: Rleg_3246

7. GDP-mannose 4,6-hydro-lyase (GDP-4-dehydro-6-deoxy-D-mannose-forming), EC 4.2.1.47
   H2O + GDP-4-dehydro-6-deoxy-alpha-D-mannose(2-) ⇌ GDP-alpha-D-mannose  (intracellular)
   Genes: Rleg_0439 or Rleg_6237 or MetaCyc_GHX2_6959_MONOMER or MetaCyc_GHX2_445_MONOMER

8. GTP:alpha-D-mannose-1-phosphate guanylyltransferase, EC 2.7.7.13
   H(+) + GTP + alpha-D-mannose 1-phosphate(2-) ⇌ diphosphate(3-) + GDP-alpha-D-mannose  (intracellular)
   Genes: Rleg_3243 or MetaCyc_GHX2_3276_MONOMER

9. GDP:D-mannose-1-phosphate guanylyltransferase, EC 2.7.7.22
   H(+) + GDP-alpha-D-mannose + phosphate ⇌ H(+) + GDP(2-) + alpha-D-mannose 1-phosphate(2-)  (intracellular)
   Genes: Rleg_3243

10. D-mannose 6-phosphate 1,6-phosphomutase, EC 5.4.2.8
   alpha-D-mannose 1-phosphate(2-) ⇌ D-mannopyranose 6-phosphate(2-)  (intracellular)
   Genes: Rleg_3242 or MetaCyc_GHX2_3275_MONOMER

11. Protein-N(pai)-phosphohistidine:sugar N(pai)-phosphotransferase, EC 2.7.1.69
   2 H(+) + D-mannopyranose 6-phosphate(2-) + Protein histidine ⇌ D-mannopyranose + Protein N(pi)-phospho-L-histidine  (intracellular)
   Genes: Rleg_4293

12. ATP:D-mannose 6-phosphotransferase, EC 2.7.1.1, 2.7.1.7
   H(+) + D-mannopyranose 6-phosphate(2-) + ADP ⇌ D-mannopyranose + ATP  (intracellular)
   Genes: Rleg_4293

13. D-mannose-6-phosphate aldose-ketose-isomerase, EC 5.3.1.8
   beta-D-fructofuranose 6-phosphate(2-) ⇌ D-mannopyranose 6-phosphate(2-)  (intracellular)
   Genes: MetaCyc_GHX2_3276_MONOMER

14. UTP:alpha-D-glucose-1-phosphate uridylyltransferase, EC 2.7.7.9
   H(+) + diphosphate(3-) + UDP-D-glucose(2-) ⇌ H(+) + UTP (3-) + alpha-D-glucose 1-phosphate(2-)  (intracellular)
   Genes: Rleg_3611 or MetaCyc_GHX2_3652_MONOMER

15. alpha-D-Glucose 1-phosphate 1,6-phosphomutase, EC 5.4.2.10, 5.4.2.2, 5.4.2.5, 5.4.2.6, 5.4.2.8
   alpha-D-glucose 6-phosphate(2-) ⇌ alpha-D-glucose 1-phosphate(2-)  (intracellular)
   Genes: Rleg_3653 or MetaCyc_GHX2_3275_MONOMER or MetaCyc_GHX2_3695_MONOMER

16. CTP:alpha-D-glucose-1-phosphate cytidylyltransferase, EC 2.7.7.33
   H(+) + diphosphate(3-) + CDP-D-glucose(2-) ⇌ H(+) + CTP(3-) + alpha-D-glucose 1-phosphate(2-)  (intracellular)
   Genes: Rleg_4511 or MetaCyc_GHX2_4573_MONOMER

17. CTP:N-acetylneuraminate cytidylyltransferase, EC 2.7.7.43
   H(+) + diphosphate(3-) + CMP-N-acetyl-beta-neuraminate ⇌ N-acetylneuraminate + CTP(3-)  (intracellular)
   Genes: Rleg_0443

18. phosphoenolpyruvate:N-acetyl-D-mannosamine C-(1-carboxyvinyl)transferase (phosphate-hydrolysing, 2-carboxy-2-oxoethyl-forming), EC 2.5.1.56, 4.1.3.19
   H2O + N-acetyl-alpha-D-mannosamine + phosphoenolpyruvate ⇌ N-acetylneuraminate + phosphate  (intracellular)
   Genes: Rleg_0440

19. CTP:N-glycoloylneuraminate cytidylyltransferase, EC 2.7.7.43
   H(+) + diphosphate(3-) + CMP-N-glycoloyl-beta-neuraminate(2-) ⇌ N-glycoloylneuraminate + CTP(3-)  (intracellular)
   Genes: Rleg_0443

20. ATP:alpha-D-glucose-1-phosphate adenylyltransferase, EC 2.7.7.27
   H(+) + ATP + alpha-D-glucose 1-phosphate(2-) ⇌ diphosphate(3-) + ADP-D-glucose  (intracellular)
   Genes: Rleg_3651 or MetaCyc_GHX2_3693_MONOMER

21. UTP:N-acetyl-alpha-D-glucosamine-1-phosphate uridylyltransferase, EC 2.7.7.23
   H(+) + diphosphate(3-) + UDP-N-acetyl-alpha-D-glucosamine(2-) ⇌ H(+) + UTP (3-) + N-acetyl-alpha-D-glucosamine 1-phosphate(2-)  (intracellular)
   Genes: Rleg_1909 or MetaCyc_GHX2_1936_MONOMER

22. Acetyl-CoA:D-glucosamine-1-phosphate N-acetyltransferase, EC 2.3.1.157
   H(+) + CoA + N-acetyl-alpha-D-glucosamine 1-phosphate(2-) ⇌ acetyl-CoA(4-) + alpha-D-glucosamine 1-phosphate(1-)  (intracellular)
   Genes: Rleg_1909 or MetaCyc_GHX2_1936_MONOMER

23. acetyl-CoA:D-glucosamine-6-phosphate N-acetyltransferase, EC 2.3.1.4
   H(+) + CoA + N-acetyl-D-glucosamine 6-phosphate ⇌ acetyl-CoA(4-) + 2-ammonio-2-deoxy-D-glucopyranose 6-phosphate(1-)  (intracellular)
   Genes: Rleg_4130

24. L-glutamine:D-fructose-6-phosphate isomerase (deaminating), EC 2.6.1.16
   L-glutamine zwitterion + beta-D-fructofuranose 6-phosphate(2-) ⇌ 2-ammonio-2-deoxy-D-glucopyranose 6-phosphate(1-) + L-glutamate  (intracellular)
   Genes: Rleg_1910 or Rleg_4131 or Rleg_4910 or Rleg_5362 or MetaCyc_GHX2_4972_MONOMER or MetaCyc_GHX2_1937_MONOMER or MetaCyc_GHX2_4182_MONOMER

25. N-Acetyl-D-glucosamine-6-phosphate amidohydrolase, EC 3.5.1.25
   H2O + N-acetyl-D-glucosamine 6-phosphate ⇌ acetate + 2-ammonio-2-deoxy-D-glucopyranose 6-phosphate(1-)  (intracellular)
   Genes: Rleg_4130 or MetaCyc_GHX2_4181_MONOMER

26. Chitin amidohydrolase, EC 3.5.1.41
   H2O + chitin ⇌ acetate + chitosan  (intracellular)
   Genes: MetaCyc_GHX2_6406_MONOMER or MetaCyc_GHX2_3184_MONOMER

27. D-Glucosamine 1-phosphate 1,6-phosphomutase, EC 5.4.2.10, 5.4.2.2
   alpha-D-glucosamine 1-phosphate(1-) ⇌ 2-ammonio-2-deoxy-D-glucopyranose 6-phosphate(1-)  (intracellular)
   Genes: Rleg_3490 or MetaCyc_GHX2_3530_MONOMER

28. D-glucosamine-6-phosphate aminohydrolase (ketol isomerizing), EC 3.5.99.6
   H2O + 2-ammonio-2-deoxy-D-glucopyranose 6-phosphate(1-) ⇌ NH4(+) + beta-D-fructofuranose 6-phosphate(2-)  (intracellular)
   Genes: Rleg_1910 or Rleg_4131 or Rleg_4910 or Rleg_5362

29. alpha-D-Glucose 6-phosphate ketol-isomerase, EC 5.3.1.9
   beta-D-fructofuranose 6-phosphate(2-) ⇌ alpha-D-glucose 6-phosphate(2-)  (intracellular)
   Genes: Rleg_0143 or MetaCyc_GHX2_144_MONOMER

30. ATP:alpha-D-glucose 6-phosphotransferase, EC 2.7.1.1, 2.7.1.2
   H(+) + alpha-D-glucose 6-phosphate(2-) + ADP ⇌ ATP + alpha-D-glucose  (intracellular)
   Genes: Rleg_4443 or Rleg_5226

31. Polyphosphate:D-glucose 6-phosphotransferase, EC 2.7.1.63
   an oligophosphate + alpha-D-glucose ⇌ an oligophosphate + alpha-D-glucose 6-phosphate(2-)  (intracellular)
   Genes: Rleg_4443 or Rleg_5226

32. ATP:D-fructose 6-phosphotransferase, EC 2.7.1.1, 2.7.1.4
   H(+) + ADP + beta-D-fructofuranose 6-phosphate(2-) ⇌ beta-D-fructofuranose + ATP  (intracellular)
   Genes: Rleg_0139

33. UDP-glucose:alpha-D-galactose-1-phosphate uridylyltransferase, EC 2.7.7.12
   alpha-D-galactose 1-phosphate(2-) + UDP-D-glucose(2-) ⇌ alpha-D-glucose 1-phosphate(2-) + UDP-alpha-D-galactose  (intracellular)

34. UDP-glucose 4-epimerase, EC 5.1.3.2
   UDP-D-glucose(2-) ⇌ UDP-alpha-D-galactose  (intracellular)
   Genes: Rleg_0208 or Rleg_0255 or Rleg_0448 or Rleg_4187 or Rleg_4331 or Rleg_5579 or Rleg_5685 or Rleg_6220 or MetaCyc_GHX2_211_MONOMER or MetaCyc_GHX2_258_MONOMER or MetaCyc_GHX2_4238_MONOMER or MetaCyc_GHX2_4390_MONOMER

35. D-Mannitol:NAD+ 2-oxidoreductase, EC 2.7.1.59
   H(+) + N-acetyl-D-glucosamine 6-phosphate + ADP ⇌ N-acetyl-D-glucosamine + ATP  (intracellular)
   Genes: Rleg_3755

36. chitobiose N-acetylglucosaminohydrolase, EC 3.2.1.52
   N,N'-diacetylchitobiose + H2O ⇌ 2 N-acetyl-D-glucosamine  (intracellular)
   Genes: Rleg_1682 or Rleg_3756 or Rleg_4013 or Rleg_6613 or Rleg_6683 or MetaCyc_GHX2_5512_MONOMER or MetaCyc_GHX2_5582_MONOMER or MetaCyc_GHX2_1702_MONOMER or MetaCyc_GHX2_3798_MONOMER or MetaCyc_GHX2_4063_MONOMER

37. phosphoenolpyruvate:N-acetyl-D-mannosamine-6-phosphate C-(1-carboxyvinyl)transferase (phosphate-hydrolysing, 2-carboxy-2-oxoethyl-forming), EC 2.5.1.56, 2.5.1.57
   N-acetyl-D-mannosamine-6-phosphate + H2O + phosphoenolpyruvate ⇌ N-acetylneuraminate-9-phosphate + phosphate  (intracellular)
   Genes: Rleg_0440 or MetaCyc_GHX2_446_MONOMER

38. UDP-6-sulfo-6-deoxyglucose sulfohydrolase, EC 3.13.1.1
   H2O + UDP-alpha-D-6-sulfoquinovose ⇌ UDP-D-glucose(2-) + HSO(3)(-)  (intracellular)
   Genes: Rleg_3501

39. Phosphoenolpyruvate:UDP-N-acetyl-D-glucosamine 1-carboxyvinyl-transferase, EC 2.5.1.7
   UDP-N-acetyl-alpha-D-glucosamine(2-) + phosphoenolpyruvate ⇌ UDP-N-acetyl-3-O-(1-carboxylatovinyl)-alpha-D-glucosamine + phosphate  (intracellular)
   Genes: Rleg_0265 or MetaCyc_GHX2_269_MONOMER

40. CDP-3,6-dideoxy-D-glucose 2-epimerase, EC 5.1.3.10
   CDP-3,6-dideoxy-D-mannose(2-) ⇌ CDP-3,6-dideoxy-D-glucose(2-)  (intracellular)
   Genes: Rleg_5580

41. CDPglucose 4,6-hydro-lyase, EC 4.2.1.45
   CDP-4-dehydro-6-deoxy-D-glucose(2-) + H2O ⇌ CDP-D-glucose(2-)  (intracellular)
   Genes: Rleg_4510 or MetaCyc_GHX2_4572_MONOMER

42. N-acetylmuramate 6-phosphate hydro-lyase (N-acetyl-D-glucosamine 6-phosphate forming), EC 4.2.1.126
   (R)-lactate + N-acetyl-D-glucosamine 6-phosphate ⇌ N-acetyl-beta-muramate 6-phosphate + H2O  (intracellular)

43. D-xylose xylohydrolase, EC 3.2.1.37
   H2O + 1,4-beta-D-Xylan ⇌ D-xylose + 1,4-beta-D-Xylan  (intracellular)
   Genes: Rleg_2329 or Rleg_3952

44. alpha-L-arabinan arabinofuranohydrolase, EC 3.2.1.55
   H2O + Arabinan ⇌ L-arabinopyranose + Arabinan  (intracellular)
   Genes: Rleg_6803

Genes: Rleg_0143, MetaCyc_GHX2_144_MONOMER, Rleg_3653, MetaCyc_GHX2_3275_MONOMER, MetaCyc_GHX2_3695_MONOMER, Rleg_4443, Rleg_5226, Rleg_3611, MetaCyc_GHX2_3652_MONOMER, Rleg_3235, MetaCyc_GHX2_6020_MONOMER, MetaCyc_GHX2_3268_MONOMER, Rleg_4293, Rleg_0139, Rleg_3242, Rleg_0438, Rleg_6238, Rleg_0439, Rleg_6237, MetaCyc_GHX2_6959_MONOMER, MetaCyc_GHX2_445_MONOMER, Rleg_3243, MetaCyc_GHX2_3276_MONOMER, Rleg_0208, Rleg_0255, Rleg_0448, Rleg_4187, Rleg_4331, Rleg_5579, Rleg_5685, Rleg_6220, MetaCyc_GHX2_211_MONOMER, MetaCyc_GHX2_258_MONOMER, MetaCyc_GHX2_4238_MONOMER, MetaCyc_GHX2_4390_MONOMER, Rleg_1910, Rleg_4131, Rleg_4910, Rleg_5362, MetaCyc_GHX2_4972_MONOMER, MetaCyc_GHX2_1937_MONOMER, MetaCyc_GHX2_4182_MONOMER, Rleg_2329, Rleg_3952, Rleg_4511, MetaCyc_GHX2_4573_MONOMER, Rleg_3246, Rleg_3651, MetaCyc_GHX2_3693_MONOMER, Rleg_3755, Rleg_1909, MetaCyc_GHX2_1936_MONOMER, Rleg_0440, MetaCyc_GHX2_446_MONOMER, Rleg_0443, Rleg_4130, MetaCyc_GHX2_4181_MONOMER, Rleg_3490, MetaCyc_GHX2_3530_MONOMER, Rleg_3501, Rleg_0265, MetaCyc_GHX2_269_MONOMER, Rleg_2852, MetaCyc_GHX2_2882_MONOMER, Rleg_7121, Rleg_5580, Rleg_1682, Rleg_3756, Rleg_4013, Rleg_6613, Rleg_6683, MetaCyc_GHX2_5512_MONOMER, MetaCyc_GHX2_5582_MONOMER, MetaCyc_GHX2_1702_MONOMER, MetaCyc_GHX2_3798_MONOMER, MetaCyc_GHX2_4063_MONOMER, Rleg_4510, MetaCyc_GHX2_4572_MONOMER, Rleg_6803, MetaCyc_GHX2_6406_MONOMER, MetaCyc_GHX2_3184_MONOMER